A KEGG organism pathway
Organism: Klebsiella pneumoniae subsp. pneumoniae NTUH-K2044 (serotype K1) (Prokaryotes > Bacteria > Enterobacteria > Klebsiella)
The steps and any description are KEGG's general ones. This genome's genes are matched to them by orthology.

Reaction sequence 1 (genes listed for only part of it)
1. Palmitoyl-CoA => trans-Hexadec-2-enoyl-CoA. Palmitoyl-CoA + FAD <=> trans-Hexadec-2-enoyl-CoA + FADH2 (R01279, EC 1.3.99.-). Catalysed by acyl-CoA dehydrogenase: fadE (KP1_1078).
2. trans-Hexadec-2-enoyl-CoA <=> (S)-3-Hydroxyhexadecanoyl-CoA. (S)-3-Hydroxyhexadecanoyl-CoA <=> trans-Hexadec-2-enoyl-CoA + H2O (R04738, EC 4.2.1.17). Catalysed by enoyl-CoA hydratase: paaF (KP1_2477); 3-hydroxyacyl-CoA dehydrogenase / enoyl-CoA hydratase / 3-hydroxybutyryl-CoA epimerase: yfcX (KP1_3973); 3-hydroxyacyl-CoA dehydrogenase / enoyl-CoA hydratase / 3-hydroxybutyryl-CoA epimerase / enoyl-CoA isomerase: fadB (KP1_0203).
3. (S)-3-Hydroxyhexadecanoyl-CoA <=> 3-Oxopalmitoyl-CoA. (S)-3-Hydroxyhexadecanoyl-CoA + NAD+ <=> 3-Oxopalmitoyl-CoA + NADH + H+ (R04737, EC 1.1.1.35). Catalysed by 3-hydroxyacyl-CoA dehydrogenase / enoyl-CoA hydratase / 3-hydroxybutyryl-CoA epimerase: yfcX; 3-hydroxyacyl-CoA dehydrogenase / enoyl-CoA hydratase / 3-hydroxybutyryl-CoA epimerase / enoyl-CoA isomerase: fadB.
4. 3-Oxopalmitoyl-CoA <=> Tetradecanoyl-CoA + Acetyl-CoA. Tetradecanoyl-CoA + Acetyl-CoA <=> CoA + 3-Oxopalmitoyl-CoA (R03991, EC 2.3.1.16). Catalysed by acetyl-CoA acyltransferase: fadA (KP1_0202), yfcY (KP1_3974).
5. Tetradecanoyl-CoA => trans-Tetradec-2-enoyl-CoA. Tetradecanoyl-CoA + FAD <=> trans-Tetradec-2-enoyl-CoA + FADH2 (R03990, EC 1.3.99.-). Catalysed by acyl-CoA dehydrogenase: fadE.
6. trans-Tetradec-2-enoyl-CoA <=> (S)-3-Hydroxytetradecanoyl-CoA. (S)-3-Hydroxytetradecanoyl-CoA <=> trans-Tetradec-2-enoyl-CoA + H2O (R04740, EC 4.2.1.17). Catalysed by enoyl-CoA hydratase: paaF; 3-hydroxyacyl-CoA dehydrogenase / enoyl-CoA hydratase / 3-hydroxybutyryl-CoA epimerase: yfcX; 3-hydroxyacyl-CoA dehydrogenase / enoyl-CoA hydratase / 3-hydroxybutyryl-CoA epimerase / enoyl-CoA isomerase: fadB.
7. (S)-3-Hydroxytetradecanoyl-CoA <=> 3-Oxotetradecanoyl-CoA. (S)-3-Hydroxytetradecanoyl-CoA + NAD+ <=> 3-Oxotetradecanoyl-CoA + NADH (R04739, EC 1.1.1.35). Catalysed by 3-hydroxyacyl-CoA dehydrogenase / enoyl-CoA hydratase / 3-hydroxybutyryl-CoA epimerase: yfcX; 3-hydroxyacyl-CoA dehydrogenase / enoyl-CoA hydratase / 3-hydroxybutyryl-CoA epimerase / enoyl-CoA isomerase: fadB.
8. 3-Oxotetradecanoyl-CoA <=> Lauroyl-CoA + Acetyl-CoA. Lauroyl-CoA + Acetyl-CoA <=> CoA + 3-Oxotetradecanoyl-CoA (R03858, EC 2.3.1.16). Catalysed by acetyl-CoA acyltransferase: fadA, yfcY.
9. Lauroyl-CoA => 2-trans-Dodecenoyl-CoA. Lauroyl-CoA + FAD <=> 2-trans-Dodecenoyl-CoA + FADH2 (R03857, EC 1.3.99.-). Catalysed by acyl-CoA dehydrogenase: fadE.
10. 2-trans-Dodecenoyl-CoA <=> (S)-3-Hydroxydodecanoyl-CoA. (S)-3-Hydroxydodecanoyl-CoA <=> 2-trans-Dodecenoyl-CoA + H2O (R04170, EC 4.2.1.17). Catalysed by enoyl-CoA hydratase: paaF; 3-hydroxyacyl-CoA dehydrogenase / enoyl-CoA hydratase / 3-hydroxybutyryl-CoA epimerase: yfcX; 3-hydroxyacyl-CoA dehydrogenase / enoyl-CoA hydratase / 3-hydroxybutyryl-CoA epimerase / enoyl-CoA isomerase: fadB.
11. (S)-3-Hydroxydodecanoyl-CoA <=> 3-Oxododecanoyl-CoA. (S)-3-Hydroxydodecanoyl-CoA + NAD+ <=> 3-Oxododecanoyl-CoA + NADH + H+ (R04741, EC 1.1.1.35). Catalysed by 3-hydroxyacyl-CoA dehydrogenase / enoyl-CoA hydratase / 3-hydroxybutyryl-CoA epimerase: yfcX; 3-hydroxyacyl-CoA dehydrogenase / enoyl-CoA hydratase / 3-hydroxybutyryl-CoA epimerase / enoyl-CoA isomerase: fadB.
12. 3-Oxododecanoyl-CoA <=> Decanoyl-CoA + Acetyl-CoA. Decanoyl-CoA + Acetyl-CoA <=> CoA + 3-Oxododecanoyl-CoA (R04742, EC 2.3.1.16). Catalysed by acetyl-CoA acyltransferase: fadA, yfcY.
13. Decanoyl-CoA => trans-Dec-2-enoyl-CoA. Decanoyl-CoA + FAD <=> trans-Dec-2-enoyl-CoA + FADH2 (R04754, EC 1.3.99.-). Catalysed by acyl-CoA dehydrogenase: fadE.
14. trans-Dec-2-enoyl-CoA <=> (S)-Hydroxydecanoyl-CoA. (S)-Hydroxydecanoyl-CoA <=> trans-Dec-2-enoyl-CoA + H2O (R04744, EC 4.2.1.17). Catalysed by enoyl-CoA hydratase: paaF; 3-hydroxyacyl-CoA dehydrogenase / enoyl-CoA hydratase / 3-hydroxybutyryl-CoA epimerase: yfcX; 3-hydroxyacyl-CoA dehydrogenase / enoyl-CoA hydratase / 3-hydroxybutyryl-CoA epimerase / enoyl-CoA isomerase: fadB.
15. (S)-Hydroxydecanoyl-CoA <=> 3-Oxodecanoyl-CoA. Reaction R04743. No gene is listed for this step.
16. 3-Oxodecanoyl-CoA <=> Octanoyl-CoA + Acetyl-CoA. Octanoyl-CoA + Acetyl-CoA <=> CoA + 3-Oxodecanoyl-CoA (R03778, EC 2.3.1.16). Catalysed by acetyl-CoA acyltransferase: fadA, yfcY.
17. Octanoyl-CoA => trans-Oct-2-enoyl-CoA. Octanoyl-CoA + FAD <=> trans-Oct-2-enoyl-CoA + FADH2 (R03777, EC 1.3.99.-). Catalysed by acyl-CoA dehydrogenase: fadE.
18. trans-Oct-2-enoyl-CoA <=> (S)-3-Hydroxyoctanoyl-CoA. (S)-3-Hydroxyoctanoyl-CoA <=> trans-Oct-2-enoyl-CoA + H2O (R04746, EC 4.2.1.17). Catalysed by enoyl-CoA hydratase: paaF; 3-hydroxyacyl-CoA dehydrogenase / enoyl-CoA hydratase / 3-hydroxybutyryl-CoA epimerase: yfcX; 3-hydroxyacyl-CoA dehydrogenase / enoyl-CoA hydratase / 3-hydroxybutyryl-CoA epimerase / enoyl-CoA isomerase: fadB.
19. (S)-3-Hydroxyoctanoyl-CoA <=> 3-Oxooctanoyl-CoA. (S)-3-Hydroxyoctanoyl-CoA + NAD+ <=> 3-Oxooctanoyl-CoA + NADH + H+ (R04745, EC 1.1.1.35). Catalysed by 3-hydroxyacyl-CoA dehydrogenase / enoyl-CoA hydratase / 3-hydroxybutyryl-CoA epimerase: yfcX; 3-hydroxyacyl-CoA dehydrogenase / enoyl-CoA hydratase / 3-hydroxybutyryl-CoA epimerase / enoyl-CoA isomerase: fadB.
20. 3-Oxooctanoyl-CoA <=> Hexanoyl-CoA + Acetyl-CoA. Hexanoyl-CoA + Acetyl-CoA <=> CoA + 3-Oxooctanoyl-CoA (R04747, EC 2.3.1.16). Catalysed by acetyl-CoA acyltransferase: fadA, yfcY.
21. Hexanoyl-CoA => trans-Hex-2-enoyl-CoA. Hexanoyl-CoA + FAD <=> trans-Hex-2-enoyl-CoA + FADH2 (R04751, EC 1.3.99.-). Catalysed by acyl-CoA dehydrogenase: fadE.
22. trans-Hex-2-enoyl-CoA <=> (S)-Hydroxyhexanoyl-CoA. (S)-Hydroxyhexanoyl-CoA <=> trans-Hex-2-enoyl-CoA + H2O (R04749, EC 4.2.1.17). Catalysed by enoyl-CoA hydratase: paaF; 3-hydroxyacyl-CoA dehydrogenase / enoyl-CoA hydratase / 3-hydroxybutyryl-CoA epimerase: yfcX; 3-hydroxyacyl-CoA dehydrogenase / enoyl-CoA hydratase / 3-hydroxybutyryl-CoA epimerase / enoyl-CoA isomerase: fadB.
23. (S)-Hydroxyhexanoyl-CoA <=> 3-Oxohexanoyl-CoA. (S)-Hydroxyhexanoyl-CoA + NAD+ <=> 3-Oxohexanoyl-CoA + NADH + H+ (R04748, EC 1.1.1.35). Catalysed by 3-hydroxyacyl-CoA dehydrogenase / enoyl-CoA hydratase / 3-hydroxybutyryl-CoA epimerase: yfcX; 3-hydroxyacyl-CoA dehydrogenase / enoyl-CoA hydratase / 3-hydroxybutyryl-CoA epimerase / enoyl-CoA isomerase: fadB.
24. 3-Oxohexanoyl-CoA <=> Butanoyl-CoA + Acetyl-CoA. Acetyl-CoA + Butanoyl-CoA <=> CoA + 3-Oxohexanoyl-CoA (R01177, EC 2.3.1.16, 2.3.1.9). Catalysed by acetyl-CoA C-acetyltransferase: yqeF (KP1_4545), KP1_3131, KP1_2745; acetyl-CoA acyltransferase: fadA, yfcY.
25. Butanoyl-CoA => Crotonoyl-CoA. Butanoyl-CoA + FAD <=> FADH2 + Crotonoyl-CoA (R01175, EC 1.3.99.-). Catalysed by acyl-CoA dehydrogenase: fadE.
26. Crotonoyl-CoA <=> (S)-3-Hydroxybutanoyl-CoA. (S)-3-Hydroxybutanoyl-CoA <=> Crotonoyl-CoA + H2O (R03026, EC 4.2.1.17). Catalysed by enoyl-CoA hydratase: paaF; 3-hydroxyacyl-CoA dehydrogenase / enoyl-CoA hydratase / 3-hydroxybutyryl-CoA epimerase: yfcX; 3-hydroxyacyl-CoA dehydrogenase / enoyl-CoA hydratase / 3-hydroxybutyryl-CoA epimerase / enoyl-CoA isomerase: fadB.
27. (S)-3-Hydroxybutanoyl-CoA <=> Acetoacetyl-CoA. (S)-3-Hydroxybutanoyl-CoA + NAD+ <=> Acetoacetyl-CoA + NADH + H+ (R01975, EC 1.1.1.35). Catalysed by 3-hydroxyacyl-CoA dehydrogenase / enoyl-CoA hydratase / 3-hydroxybutyryl-CoA epimerase: yfcX; 3-hydroxyacyl-CoA dehydrogenase / enoyl-CoA hydratase / 3-hydroxybutyryl-CoA epimerase / enoyl-CoA isomerase: fadB.
28. Acetoacetyl-CoA <=> Acetyl-CoA. 2 Acetyl-CoA <=> CoA + Acetoacetyl-CoA (R00238, EC 2.3.1.16, 2.3.1.9). Catalysed by acetyl-CoA C-acetyltransferase: yqeF, KP1_3131, KP1_2745; acetyl-CoA acyltransferase: fadA, yfcY.

Further reactions
* Hexadecanoic acid <=> Palmitoyl-CoA. ATP + Hexadecanoic acid + CoA <=> AMP + Palmitoyl-CoA + Diphosphate (R01280, EC 6.2.1.3). Catalysed by long-chain-fatty-acid---CoA ligase: fadD (KP1_3447).
* (S)-3-Hydroxybutanoyl-CoA <=> (R)-3-Hydroxybutanoyl-CoA (R03276, EC 5.1.2.3). Catalysed by 3-hydroxyacyl-CoA dehydrogenase / enoyl-CoA hydratase / 3-hydroxybutyryl-CoA epimerase: yfcX; 3-hydroxyacyl-CoA dehydrogenase / enoyl-CoA hydratase / 3-hydroxybutyryl-CoA epimerase / enoyl-CoA isomerase: fadB.
* Acyl-carrier protein + Long-chain fatty acid <=> Long-chain acyl-[acyl-carrier protein]. ATP + Long-chain fatty acid + Acyl-carrier protein <=> AMP + Diphosphate + Long-chain acyl-[acyl-carrier protein] (R01406, EC 6.2.1.20). Catalysed by acyl-[acyl-carrier-protein]-phospholipid O-acyltransferase / long-chain-fatty-acid--[acyl-carrier-protein] ligase: aas (KP1_4517).
* cis,cis-3,6-Dodecadienoyl-CoA <=> trans,cis-Lauro-2,6-dienoyl-CoA (R04756, EC 5.3.3.8). Catalysed by 3-hydroxyacyl-CoA dehydrogenase / enoyl-CoA hydratase / 3-hydroxybutyryl-CoA epimerase / enoyl-CoA isomerase: fadB.
* Primary alcohol <=> Aldehyde. Primary alcohol + NAD+ <=> Aldehyde + NADH + H+ (R00623, EC 1.1.1.1). Catalysed by alcohol dehydrogenase: KP1_0065; S-(hydroxymethyl)glutathione dehydrogenase / alcohol dehydrogenase: KP1_3020; acetaldehyde dehydrogenase / alcohol dehydrogenase: adhE (KP1_3311); alcohol dehydrogenase, propanol-preferring: adhP (KP1_2916).

The pathway described above: Fatty acid degradation - Klebsiella pneumoniae subsp. pneumoniae NTUH-K2044 (serotype K1)
KEGG pathway kpu00071
Class: Metabolism > Lipid metabolism

Modules complete in this genome
* beta-Oxidation, acyl-CoA synthesis (M00086)
* beta-Oxidation (M00087)
